Lactobacillus plantarum strain CIP104448 (Tjmoutinho/Lactobacillus): Nicotinate and nicotinamide metabolism
Organism: Lactiplantibacillus plantarum
10 reactions and 14 genes.
The model file names no subsystems; reactions are grouped by the subsystem or pathway that their identifiers have in BiGG, VMH, KEGG or MetaCyc, so a group may be only a fragment of its pathway.

reaction | equation | compartment | EC | gene rule | PMID
Nicotinamide amidohydrolase | H2O + Nicotinamide => NH3 + Niacin | cytosol | 3.5.1.19, 3.5.1.4 | 1590_._145_._peg_._1972 or 1590_._145_._peg_._3076 | -
Nicotinate D-ribonucleotide:diphosphate phosphoribosyltransferase | PPi + Nicotinate ribonucleotide <=> PRPP + Niacin | cytosol | 2.4.2.11 | 1590_._145_._peg_._2550 or 1590_._145_._peg_._3077 or 1590_._145_._peg_._963 | -
Nicotinate-nucleotide:pyrophosphate phosphoribosyltransferase (carboxylating) | H+ + PRPP + Quinolinate => CO2 + PPi + Nicotinate ribonucleotide | cytosol | 2.4.2.19 | 1590_._145_._peg_._319 or 1590_._145_._peg_._1294 | -
ATP:nicotinamide-nucleotide adenylyltransferase | ATP + Nicotinate ribonucleotide <=> PPi + Deamido-NAD | cytosol | 2.7.7.1, 2.7.7.18 | 1590_._145_._peg_._1758 or 1590_._145_._peg_._1758 | -
deamido-NAD+:ammonia ligase (AMP-forming) | ATP + NH3 + Deamido-NAD => NAD + PPi + AMP + 2 H+ | cytosol | 6.3.1.5, 6.3.5.1 | 1590_._145_._peg_._962 | -
ATP:N-ribosylnicotinamide 5'-phosphotransferase | ATP + N-Ribosylnicotinamide <=> ADP + H+ + Nicotinamide ribonucleotide | cytosol | 2.7.1.22 | 1590_._145_._peg_._1050 or 1590_._145_._peg_._268 | -
ATP:nicotinamide-nucleotide adenylyltransferase | ATP + Nicotinamide ribonucleotide <=> NAD + PPi | cytosol | 2.7.7.1, 2.7.7.18 | 1590_._145_._peg_._1758 | -
ATP:NAD+ 2'-phosphotransferase | ATP + NAD <=> NADP + ADP + H+ | cytosol | 2.7.1.23 | 1590_._145_._peg_._434 | -
L-aspartate:oxygen oxidoreductase | O2 + L-Aspartate => H2O2 + H+ + Iminoaspartate | cytosol | 1.4.3.16 | 1590_._145_._peg_._3211 | -
glycerone phosphate:iminosuccinate alkyltransferase (cyclizing) | Glycerone-phosphate + Iminoaspartate => 2 H2O + Phosphate + Quinolinate | cytosol | 2.5.1.72 | 1590_._145_._peg_._3210 | -